Lipopolysaccharide biosynthesis in Methylotenera versatilis 301
Subsystem of KBase model GCF_000093025.1, a genome-scale metabolic model of Methylotenera versatilis 301. It holds 18 reactions and 13 genes.
The model file names no subsystems; reactions are grouped by the subsystem or pathway that their identifiers have in BiGG, VMH, KEGG or MetaCyc, so a group may be only a fragment of its pathway.

1. phosphoenolpyruvate:D-arabinose-5-phosphate C-(1-carboxyvinyl)transferase (phosphate-hydrolysing, 2-carboxy-2-oxoethyl-forming), EC 2.5.1.55, 4.1.2.16
   H2O + Phosphoenolpyruvate + D-Arabinose5-phosphate → Phosphate + 3-Deoxy-D-manno-octulosonate8-phosphate  (cytosol)
   Genes: M301_RS11405

2. 3-Deoxy-D-manno-octulosonate-8-phosphate 8-phosphohydrolase, EC 3.1.3.45
   H2O + 3-Deoxy-D-manno-octulosonate8-phosphate → Phosphate + KDO  (cytosol)
   Genes: M301_RS01220

3. CTP:3-deoxy-D-manno-octulosonate cytidylyltransferase, EC 2.7.7.38
   CTP + KDO → PPi + H+ + CMP-KDO  (cytosol)
   Genes: M301_RS03415

4. CMP-3-deoxy-D-manno-oct-2-ulosonate:(KDO)-lipid IVA 3-deoxy-D-manno-oct-2-ulosonate transferase, EC 2.4.99.13
   CMP-KDO + KDO-lipid IV(A) ⇌ CMP + H+ + kdo2-lipid iva  (cytosol)
   Genes: M301_RS13730

5. Endotoxin Synthesis (lauroyl transferase), EC 2.3.1.-, 2.3.1.241
   kdo2-lipid iva + Dodecanoyl-ACP → Lauroyl-KDO2-lipid IV(A) + ACP  (cytosol)
   Genes: M301_RS10260

6. Endotoxin Synthesis (myristoyl transferase), EC 2.3.1.-
   Lauroyl-KDO2-lipid IV(A) + Myristoyl-ACP → kdo2-lipid a + ACP  (cytosol)

7. CMP-3-deoxy-D-manno-oct-2-ulosonate:lipid IVA 3-deoxy-D-manno-oct-2-ulosonate transferase, EC 2.4.99.12
   CMP-KDO + Lipid IV(A) ⇌ CMP + H+ + KDO-lipid IV(A)  (cytosol)
   Genes: M301_RS13730

8. (R)-3-Hydroxytetradecanoly-[acyl-carrier-protein]:UDP-N-acetyl-glucosamine 3-O-(3-hydroxytetradecanoyl)transferase, EC 2.3.1.129
   UDP-N-acetylglucosamine + H+ + HMA → UDP-3-O-(beta-hydroxymyristoyl)-N-acetylglucosamine + ACP  (cytosol)
   Genes: M301_RS06745

9. UDP-3-O-[(3R)-3-hydroxymyristoyl]-N-acetylglucosamine amidohydrolase, EC 3.5.1.108
   H2O + UDP-3-O-(beta-hydroxymyristoyl)-N-acetylglucosamine ⇌ Acetate + UDP-3-O-(beta-hydroxymyristoyl)-D-glucosamine  (cytosol)
   Genes: M301_RS12175

10. (3R)-3-hydroxymyristoyl-[acyl-carrier protein]:UDP-3-O-[(3R)-3-hydroxymyristoyl]-alpha-D-glucosamine N-acetyltransferase, EC 2.3.1.191
   UDP-3-O-(beta-hydroxymyristoyl)-D-glucosamine + HMA → UDP-2,3-bis(3-hydroxytetradecanoyl)glucosamine + ACP  (cytosol)
   Genes: M301_RS06735

11. UDP-2,3-bis(3-hydroxytetradecanoyl)glucosamine:2,3-bis-(3-hydroxytetradecanoyl)-alpha-D-glucosaminyl-1-phosphate 2,3-bis(3-hydroxytetradecanoyl)-glucosaminyltransferase, EC 2.4.1.182
   UDP-2,3-bis(3-hydroxytetradecanoyl)glucosamine + Lipid X ⇌ UDP + Lipid A disaccharide  (cytosol)
   Genes: M301_RS06750

12. ATP:2,3,2',3'-tetrakis(3-hydroxytetradecanoyl)-D-glucosaminyl-beta-D-1,6-glucosaminyl-alpha-phosphate 4-O'-phosphotransferase, EC 2.7.1.130
   ATP + Lipid A disaccharide ⇌ ADP + H+ + Lipid IV(A)  (cytosol)
   Genes: M301_RS03405

13. UDP-2,3-bis[(3R)-3-hydroxymyristoyl]-alpha-D-glucosamine 2,3-bis[(3R)-3-hydroxymyristoyl]-beta-D-glucosaminyl 1-phosphate phosphohydrolase, EC 3.6.1.54
   H2O + UDP-2,3-bis(3-hydroxytetradecanoyl)glucosamine → 2 H+ + UMP + Lipid X  (cytosol)
   Genes: M301_RS02645

14. D-glycero-beta-D-manno-heptose-7-phosphate aldose-ketose-isomerase, EC 5.3.1.28
   Sedoheptulose7-phosphate → D-Glycero-D-manno-heptose7-phosphate  (cytosol)

15. ATP:D-glycero-beta-D-manno-heptose 7-phosphate 1-phosphotransferase, EC 2.7.1.167
   ATP + D-Glycero-D-manno-heptose7-phosphate → ADP + H+ + D-Glycero-D-manno-heptose1-7-bisphosphate  (cytosol)

16. D-glycero-beta-D-manno-heptose 1,7-bisphosphate 7-phosphohydrolase, EC 3.1.3.82
   H2O + D-Glycero-D-manno-heptose1-7-bisphosphate → Phosphate + D-Glycero-D-manno-heptose1-phosphate  (cytosol)
   Genes: M301_RS11345

17. ATP:D-glycero-beta-D-manno-heptose 1-phosphate adenylyltransferase, EC 2.7.7.70
   ATP + D-Glycero-D-manno-heptose1-phosphate → PPi + ADP-D-glycero-D-manno-heptose  (cytosol)

18. ADP-D-glycero-D-manno-heptose 6-epimerase, EC 5.1.3.20
   ADP-D-glycero-D-manno-heptose ⇌ ADP-L-glycero-D-manno-heptose  (cytosol)
   Genes: M301_RS10185

Genes: M301_RS03405, M301_RS11405, M301_RS01220, M301_RS11345, M301_RS06750, M301_RS06735, M301_RS12175, M301_RS03415, M301_RS10260, M301_RS13730, M301_RS06745, M301_RS02645, M301_RS10185